Reactions with no subsystem in Prevotella enoeca JCM 12259
Subsystem of AGORA 1.03 Prevotella enoeca JCM 12259, a genome-scale metabolic model of Prevotella enoeca JCM 12259. It holds 10 reactions and 25 genes.

- ADP [cytosol] + 4 proton [extracellular space] + hydrogenphosphate [cytosol] → ATP [cytosol] + Water [cytosol] + 3 proton [cytosol]. ATP synthase (four protons for one ATP), encoded by unknown gene and (g.242258.CDS.2202 or g.242258.CDS.2318) and g.242258.CDS.2463 and unknown genes and g.242258.CDS.2689 and (g.242258.CDS.2452 or g.242258.CDS.2570) and g.242258.CDS.2823 and unknown gene.
- 2 proton [cytosol] + 0.5 O2 [cytosol] + Ubiquinol-8 [cytosol] → Water [cytosol] + 2 proton [extracellular space] + Ubiquinone-8 [cytosol]. cytochrome oxidase bd (ubiquinol-8: 2 protons), encoded by (g.242258.CDS.2285 and g.242258.CDS.2204) or unknown genes and g.242258.CDS.222 and unknown genes.
- Hydrogen [cytosol] + 2 proton [cytosol] + Ubiquinone-8 [cytosol] → 2 proton [extracellular space] + Ubiquinol-8 [cytosol]. hydrogenase (ubiquinone-8: 2 protons), encoded by unknown genes and g.242258.CDS.2204 and unknown genes.
- proton + Nicotinamide adenine dinucleotide - reduced + Ubiquinone-8 → Nicotinamide adenine dinucleotide + Ubiquinol-8 in the cytosol. NADH dehydrogenase (ubiquinone-8 ), encoded by g.242258.CDS.682 or g.242258.CDS.2473.
- 4.5 proton [cytosol] + Nicotinamide adenine dinucleotide - reduced [cytosol] + Ubiquinone-8 [cytosol] → 3.5 proton [extracellular space] + Nicotinamide adenine dinucleotide [cytosol] + Ubiquinol-8 [cytosol]. NADH dehydrogenase (ubiquinone-8 & 3.5 protons) (EC 1.6.5.3), encoded by unknown gene and g.242258.CDS.1018 and (g.242258.CDS.1208 or g.242258.CDS.1848) and unknown gene and (g.242258.CDS.1183 or g.242258.CDS.1913) and unknown gene and g.242258.CDS.1552 and g.242258.CDS.963 and g.242258.CDS.1018 and g.242258.CDS.1531 and g.242258.CDS.1079 and g.242258.CDS.972 and g.242258.CDS.1205 and g.242258.CDS.1286.
- 2-Demethylmenaquinone 8 + proton + Nicotinamide adenine dinucleotide - reduced → 2-Demethylmenaquinol 8 + Nicotinamide adenine dinucleotide in the cytosol. NADH dehydrogenase (demethylmenaquinone-8 & 0 protons), encoded by g.242258.CDS.682 or g.242258.CDS.2473.
- 6 Ferricytochrome c + 2 Water + Ammonium ⇌ 6 Ferrocytochrome C + 8 proton + Nitrite in the cytosol. Cytochrome c nitrite reductase, encoded by g.242258.CDS.1062.
- 2 proton [cytosol] + Menaquinol 8 [cytosol] + 0.5 O2 [cytosol] → Water [cytosol] + 2 proton [extracellular space] + Menaquinone 8 [cytosol]. cytochrome oxidase bd (menaquinol-8: 2 protons), encoded by g.242258.CDS.2204 or g.242258.CDS.2285 or g.242258.CDS.222.
- proton + Menaquinone 8 + Nicotinamide adenine dinucleotide - reduced → Menaquinol 8 + Nicotinamide adenine dinucleotide in the cytosol. NADH dehydrogenase (menaquinone-8 & 0 protons), encoded by g.242258.CDS.682 or g.242258.CDS.2473.
- 0.0030965 10-Formyltetrahydrofolate + 0.0030965 2-Demethylmenaquinone 8 + 0.0030965 5-Methyltetrahydrofolate + 0.0030965 acyl carrier protein + 0.025011 Peptidoglycan polymer (n subunits) + 0.0030965 Adenosylcobalamin + 0.42793 L-alanine + 0.0030965 S-Adenosyl-L-methionine + 0.2467 L-argininium(1+) + 0.20083 L-asparagine + 0.20083 L-aspartate(1-) + 40.1102 ATP + 0.0030965 calcium(2+) + 0.0030965 Chloride + 0.010648 cardiolipin (tetraoctadecanoyl, n-C18:0) + 0.010648 cardiolipin (14-methyl-hexadecanoyl, anteiso-C17) + 0.010648 cardiolipin (15-methyl-hexadecanoyl, iso-C17) + 0.0030965 Coenzyme A + 0.0030965 Co2+ + 0.025011 core oligosaccharide lipid A + 0.084104 CTP + 0.0030965 Cu2+ + 0.076146 L-cysteine + 0.017139 dATP + 0.014903 dCTP + 0.014903 dGTP + DNA replication + 0.017139 dTTP + 0.0030965 Flavin adenine dinucleotide oxidized + 0.0030965 Fe2+ + 0.0030965 Fe3+ + 0.21909 L-glutamine + 0.21909 L-glutamate(1-) + 0.50987 Glycine + 0.0030965 Reduced glutathione + 0.13541 GTP + 35.5403 Water + 0.079264 L-histidine + 0.2418 L-isoleucine + 0.0030965 potassium + 0.37539 L-leucine + 0.28544 L-lysinium(1+) + 0.1278 L-methionine + 0.0030965 magnesium + 0.0030965 Mn2+ + 0.0030965 Menaquinone 8 + 0.0030965 Nicotinamide adenine dinucleotide + 0.0030965 Nicotinamide adenine dinucleotide phosphate + 0.010648 phosphatidylethanolamine (dioctadecanoyl, n-C18:0) + 0.010648 Phosphatidylethanolamine (14-methyl-hexadecanoyl, anteiso-C17) + 0.010648 Phosphatidylethanolamine (15-methyl-hexadecanoyl, iso-C17) + 0.010648 Phosphatidylglycerol (dioctadecanoyl, n-C18:0) + 0.010648 Phosphatidylglycerol (14-methyl-hexadecanoyl, anteiso-C17) + 0.010648 Phosphatidylglycerol (15-methyl-hexadecanoyl, iso-C17) + 0.15452 L-phenylalanine + 0.0030965 Protoheme + 0.18435 L-proline + Protein biosynthesis + 0.0030965 Putrescine + 0.0030965 Pyridoxal 5-phosphate + 0.0030965 Ubiquinone-8 + 0.0030965 Riboflavin + RNA transcription + 0.17946 L-serine + 0.0030965 Siroheme + 0.0030965 sulfate + 0.0030965 Spermidine + 0.0030965 5,6,7,8-Tetrahydrofolate + 0.0030965 Thiamine diphosphate + 0.21107 L-threonine + 0.047202 L-tryptophan + 0.12068 L-tyrosine + 0.025011 Undecaprenyl diphosphate + 0.090832 UTP + 0.35223 L-valine + 0.0030965 Zinc → 0.025011 Peptidoglycan polymer (n-1 subunits) + 40 ADP + 0.0030965 apoprotein + Produced biomass + 0.0030965 Cobinamide + 0.0030965 5,6-Dimethylbenzimidazole + 40 proton + 39.9969 hydrogenphosphate + 0.4846 Diphosphate in the cytosol. biomass315, no gene assigned.

Genes: g.242258.CDS.2202, g.242258.CDS.2318, g.242258.CDS.2463, g.242258.CDS.2689, g.242258.CDS.2452, g.242258.CDS.2570, g.242258.CDS.2823, g.242258.CDS.2285, g.242258.CDS.2204, g.242258.CDS.222, g.242258.CDS.682, g.242258.CDS.2473, g.242258.CDS.1018, g.242258.CDS.1208, g.242258.CDS.1848, g.242258.CDS.1183, g.242258.CDS.1913, g.242258.CDS.1552, g.242258.CDS.963, g.242258.CDS.1531, g.242258.CDS.1079, g.242258.CDS.972, g.242258.CDS.1205, g.242258.CDS.1286, g.242258.CDS.1062